A KEGG organism pathway
Organism: Methanolacinia petrolearia (Prokaryotes > Archaea > Methanobacteriota > Methanolacinia) (part 1 of 4)
The steps and any description are KEGG's general ones. This genome's genes are matched to them by orthology.

## Reaction sequence 1
1) 2-Oxoglutarate + Acetyl-CoA <=> (R)-2-Hydroxybutane-1,2,4-tricarboxylate. Acetyl-CoA + H2O + 2-Oxoglutarate <=> (R)-2-Hydroxybutane-1,2,4-tricarboxylate + CoA (R00271, EC 2.3.3.14). Catalysed by methanogen homocitrate synthase: Mpet_2488.
2) (R)-2-Hydroxybutane-1,2,4-tricarboxylate <=> (Z)-But-1-ene-1,2,4-tricarboxylate. (R)-2-Hydroxybutane-1,2,4-tricarboxylate <=> (Z)-But-1-ene-1,2,4-tricarboxylate + H2O (R03444, EC 4.2.1.114). Catalysed by methanogen homoaconitase large subunit: Mpet_2489; methanogen homoaconitase small subunit: Mpet_2490.
3) (Z)-But-1-ene-1,2,4-tricarboxylate <=> Homoisocitrate. Homoisocitrate <=> (Z)-But-1-ene-1,2,4-tricarboxylate + H2O (R04371, EC 4.2.1.114). Catalysed by methanogen homoaconitase large subunit: Mpet_2489; methanogen homoaconitase small subunit: Mpet_2490.
Alternative to steps 2-3: (R)-2-Hydroxybutane-1,2,4-tricarboxylate <=> Homoisocitrate (R09720, EC 4.2.1.114). Catalysed by methanogen homoaconitase large subunit: Mpet_2489; methanogen homoaconitase small subunit: Mpet_2490.
4) Homoisocitrate <=> 2-Oxoadipate. Homoisocitrate + NAD+ <=> 2-Oxoadipate + CO2 + NADH + H+ (R01934, EC 1.1.1.87). Catalysed by methanogen homoisocitrate dehydrogenase: Mpet_2492.
5) 2-Oxoadipate + Acetyl-CoA <=> (R)-(Homo)2-citrate. 2-Oxoadipate + Acetyl-CoA + H2O <=> (R)-(Homo)2-citrate + CoA (R08331, EC 2.3.3.-). Catalysed by methanogen homocitrate synthase: Mpet_2488.
6) (R)-(Homo)2-citrate <=> cis-(Homo)2-aconitate. (R)-(Homo)2-citrate <=> cis-(Homo)2-aconitate + H2O (R10392, EC 4.2.1.114). Catalysed by methanogen homoaconitase large subunit: Mpet_2489; methanogen homoaconitase small subunit: Mpet_2490.
7) cis-(Homo)2-aconitate <=> (-)-threo-Iso(homo)2-citrate. cis-(Homo)2-aconitate + H2O <=> (-)-threo-Iso(homo)2-citrate (R10393, EC 4.2.1.114). Catalysed by methanogen homoaconitase large subunit: Mpet_2489; methanogen homoaconitase small subunit: Mpet_2490.
Alternative to steps 6-7: (R)-(Homo)2-citrate <=> (-)-threo-Iso(homo)2-citrate (R10391, EC 4.2.1.114). Catalysed by methanogen homoaconitase large subunit: Mpet_2489; methanogen homoaconitase small subunit: Mpet_2490.
8) (-)-threo-Iso(homo)2-citrate <=> 2-Oxopimelate. (-)-threo-Iso(homo)2-citrate + NAD+ <=> 2-Oxopimelate + CO2 + NADH + H+ (R08214, EC 1.1.1.-). Catalysed by methanogen homoisocitrate dehydrogenase: Mpet_2492.
9) 2-Oxopimelate + Acetyl-CoA <=> (R)-(Homo)3-citrate. 2-Oxopimelate + Acetyl-CoA + H2O <=> (R)-(Homo)3-citrate + CoA (R08332, EC 2.3.3.-). Catalysed by methanogen homocitrate synthase: Mpet_2488.
10) (R)-(Homo)3-citrate <=> cis-(Homo)3-aconitate. (R)-(Homo)3-citrate <=> cis-(Homo)3-aconitate + H2O (R10395, EC 4.2.1.114). Catalysed by methanogen homoaconitase large subunit: Mpet_2489; methanogen homoaconitase small subunit: Mpet_2490.
11) cis-(Homo)3-aconitate <=> (-)-threo-Iso(homo)3-citrate. cis-(Homo)3-aconitate + H2O <=> (-)-threo-Iso(homo)3-citrate (R10396, EC 4.2.1.114). Catalysed by methanogen homoaconitase large subunit: Mpet_2489; methanogen homoaconitase small subunit: Mpet_2490.
Alternative to steps 10-11: (R)-(Homo)3-citrate <=> (-)-threo-Iso(homo)3-citrate (R10394, EC 4.2.1.114). Catalysed by methanogen homoaconitase large subunit: Mpet_2489; methanogen homoaconitase small subunit: Mpet_2490.
12) (-)-threo-Iso(homo)3-citrate <=> 2-Oxosuberate. (-)-threo-Iso(homo)3-citrate + NAD+ <=> 2-Oxosuberate + CO2 + NADH + H+ (R08215, EC 1.1.1.-). Catalysed by methanogen homoisocitrate dehydrogenase: Mpet_2492.

## Reaction sequence 2
1) CO2 <=> Formylmethanofuran. Formylmethanofuran + 2 Oxidized ferredoxin + H2O <=> Methanofuran + 2 Reduced ferredoxin + CO2 + 2 H+ (R03015, EC 1.2.7.12). Catalysed by formylmethanofuran dehydrogenase subunit A: Mpet_1632, Mpet_2435, Mpet_2467; formylmethanofuran dehydrogenase subunit B: Mpet_1631, Mpet_1635, Mpet_2436, Mpet_2468; formylmethanofuran dehydrogenase subunit C: Mpet_1633, Mpet_2421, Mpet_2466; formylmethanofuran dehydrogenase subunit D: Mpet_1630, Mpet_1634, Mpet_2469; 4Fe-4S ferredoxin: Mpet_2474, Mpet_2480; 4Fe-4S ferredoxin: Mpet_2475; formylmethanofuran dehydrogenase subunit E: Mpet_0030, Mpet_1986.
2) Formylmethanofuran <=> 5-Formyl-5,6,7,8-tetrahydromethanopterin. Formylmethanofuran + 5,6,7,8-Tetrahydromethanopterin <=> Methanofuran + 5-Formyl-5,6,7,8-tetrahydromethanopterin (R03390, EC 2.3.1.101). Catalysed by formylmethanofuran--tetrahydromethanopterin N-formyltransferase: Mpet_1069, Mpet_2482.
3) 5-Formyl-5,6,7,8-tetrahydromethanopterin <=> 5,10-Methenyltetrahydromethanopterin. 5,10-Methenyltetrahydromethanopterin + H2O <=> 5-Formyl-5,6,7,8-tetrahydromethanopterin + H+ (R03464, EC 3.5.4.27). Catalysed by methenyltetrahydromethanopterin cyclohydrolase: Mpet_0065.
4) 5,10-Methenyltetrahydromethanopterin <=> 5,10-Methylenetetrahydromethanopterin. 5,10-Methylenetetrahydromethanopterin + Coenzyme F420 + H+ <=> 5,10-Methenyltetrahydromethanopterin + Reduced coenzyme F420 (R04456, EC 1.5.98.1). Catalysed by methylenetetrahydromethanopterin dehydrogenase: Mpet_2185. Alternatively: 5,10-Methenyltetrahydromethanopterin + Hydrogen <=> 5,10-Methylenetetrahydromethanopterin + H+ (R04455, EC 1.12.98.2). Catalysed by 5,10-methenyltetrahydromethanopterin hydrogenase: Mpet_2002.
5) 5,10-Methylenetetrahydromethanopterin <=> 5-Methyl-5,6,7,8-tetrahydromethanopterin. 5,10-Methylenetetrahydromethanopterin + Reduced coenzyme F420 <=> 5-Methyl-5,6,7,8-tetrahydromethanopterin + Coenzyme F420 (R04464, EC 1.5.98.2). Catalysed by 5,10-methylenetetrahydromethanopterin reductase: Mpet_2180.
6) 5-Methyl-5,6,7,8-tetrahydromethanopterin + Coenzyme M => 2-(Methylthio)ethanesulfonate. 5-Methyl-5,6,7,8-tetrahydromethanopterin + Coenzyme M + 2 Sodium cation(side 1) <=> 5,6,7,8-Tetrahydromethanopterin + 2-(Methylthio)ethanesulfonate + 2 Sodium cation(side 2) (R04347, EC 7.2.1.4). Catalysed by tetrahydromethanopterin S-methyltransferase subunit A: Mpet_2408, Mpet_2410; tetrahydromethanopterin S-methyltransferase subunit B: Mpet_2411; tetrahydromethanopterin S-methyltransferase subunit C: Mpet_2412; tetrahydromethanopterin S-methyltransferase subunit D: Mpet_2413; tetrahydromethanopterin S-methyltransferase subunit E: Mpet_2414; tetrahydromethanopterin S-methyltransferase subunit F: Mpet_2409; tetrahydromethanopterin S-methyltransferase subunit H: Mpet_2407.
7) 2-(Methylthio)ethanesulfonate + Coenzyme B <=> Methane + Coenzyme M 7-mercaptoheptanoylthreonine-phosphate heterodisulfide. Coenzyme B + 2-(Methylthio)ethanesulfonate <=> Coenzyme M 7-mercaptoheptanoylthreonine-phosphate heterodisulfide + Methane (R04541, EC 2.8.4.1). Catalysed by methyl-coenzyme M reductase alpha subunit: Mpet_1991, Mpet_2415; methyl-coenzyme M reductase beta subunit: Mpet_1993, Mpet_2419; methyl-coenzyme M reductase gamma subunit: Mpet_1992, Mpet_2416.
8) Coenzyme M 7-mercaptoheptanoylthreonine-phosphate heterodisulfide <=> Coenzyme B + Coenzyme M. Coenzyme B + Coenzyme M + 2 Oxidized ferredoxin <=> Coenzyme M 7-mercaptoheptanoylthreonine-phosphate heterodisulfide + 2 Reduced ferredoxin + 2 H+ (R11931, EC 1.8.7.3). Catalysed by heterodisulfide reductase subunit A2: Mpet_0926, Mpet_1226, Mpet_2471, Mpet_2477; heterodisulfide reductase subunit B2: Mpet_2472, Mpet_2478; heterodisulfide reductase subunit C2: Mpet_2473, Mpet_2479. Alternatively: Coenzyme B + Coenzyme M + 2 Coenzyme F420 + 2 Reduced ferredoxin + 2 H+ <=> Coenzyme M 7-mercaptoheptanoylthreonine-phosphate heterodisulfide + 2 Reduced coenzyme F420 + 2 Oxidized ferredoxin (R11928, EC 1.8.98.4). Catalysed by heterodisulfide reductase subunit A2: Mpet_0926, Mpet_1226, Mpet_2471, Mpet_2477; heterodisulfide reductase subunit B2: Mpet_2472, Mpet_2478; heterodisulfide reductase subunit C2: Mpet_2473, Mpet_2479. Alternatively: Coenzyme B + Coenzyme M + 2 Reduced ferredoxin + 2 H+ <=> Coenzyme M 7-mercaptoheptanoylthreonine-phosphate heterodisulfide + 2 Oxidized ferredoxin + 2 Hydrogen (R11943, EC 1.8.98.5). Catalysed by heterodisulfide reductase subunit A2: Mpet_0926, Mpet_1226, Mpet_2471, Mpet_2477; heterodisulfide reductase subunit B2: Mpet_2472, Mpet_2478; heterodisulfide reductase subunit C2: Mpet_2473, Mpet_2479; F420-non-reducing hydrogenase large subunit: Mpet_2718; F420-non-reducing hydrogenase iron-sulfur subunit: Mpet_2470, Mpet_2476; F420-non-reducing hydrogenase small subunit: Mpet_2719. Alternatively: Coenzyme B + Coenzyme M + 2 Reduced ferredoxin + 2 CO2 + 2 H+ <=> Coenzyme M 7-mercaptoheptanoylthreonine-phosphate heterodisulfide + 2 Oxidized ferredoxin + 2 Formate (R11944, EC 1.8.98.6). Catalysed by formate dehydrogenase (coenzyme F420) beta subunit: Mpet_1035, Mpet_1047, Mpet_1627; heterodisulfide reductase subunit A2: Mpet_0926, Mpet_1226, Mpet_2471, Mpet_2477; heterodisulfide reductase subunit B2: Mpet_2472, Mpet_2478; heterodisulfide reductase subunit C2: Mpet_2473, Mpet_2479; F420-non-reducing hydrogenase iron-sulfur subunit: Mpet_2470, Mpet_2476; formate dehydrogenase (coenzyme F420) alpha subunit: Mpet_1036, Mpet_1048, Mpet_1628.

## Reaction sequence 3
1) Pyruvate <=> (S)-2-Acetolactate. (S)-2-Acetolactate + CO2 <=> 2 Pyruvate (R00226, EC 2.2.1.6). Catalysed by acetolactate synthase I/II/III large subunit: Mpet_0412, Mpet_1370; acetolactate synthase I/III small subunit: Mpet_0413.
2) (S)-2-Acetolactate <=> 3-Hydroxy-3-methyl-2-oxobutanoic acid (R05071, EC 1.1.1.86). Catalysed by ketol-acid reductoisomerase: Mpet_0410.
3) 3-Hydroxy-3-methyl-2-oxobutanoic acid => (R)-2,3-Dihydroxy-3-methylbutanoate. (R)-2,3-Dihydroxy-3-methylbutanoate + NADP+ <=> 3-Hydroxy-3-methyl-2-oxobutanoic acid + NADPH + H+ (R04440, EC 1.1.1.86). Catalysed by ketol-acid reductoisomerase: Mpet_0410.
Alternative to steps 2-3: (S)-2-Acetolactate => (R)-2,3-Dihydroxy-3-methylbutanoate. (R)-2,3-Dihydroxy-3-methylbutanoate + NADP+ <=> (S)-2-Acetolactate + NADPH + H+ (R04439, EC 1.1.1.86). Catalysed by ketol-acid reductoisomerase: Mpet_0410.
4) (R)-2,3-Dihydroxy-3-methylbutanoate <=> 3-Methyl-2-oxobutanoic acid. (R)-2,3-Dihydroxy-3-methylbutanoate <=> 3-Methyl-2-oxobutanoic acid + H2O (R04441, EC 4.2.1.9). Catalysed by dihydroxy-acid dehydratase: Mpet_0422.
5) 3-Methyl-2-oxobutanoic acid <=> L-Valine. L-Valine + 2-Oxoglutarate <=> 3-Methyl-2-oxobutanoic acid + L-Glutamate (R01214, EC 2.6.1.42). Catalysed by branched-chain amino acid aminotransferase: Mpet_1004.
6) New starting compound: 2-Oxobutanoate <=> (S)-2-Aceto-2-hydroxybutanoate. Pyruvate + 2-Oxobutanoate <=> (S)-2-Aceto-2-hydroxybutanoate + CO2 (R08648, EC 2.2.1.6). Catalysed by acetolactate synthase I/II/III large subunit: Mpet_0412, Mpet_1370; acetolactate synthase I/III small subunit: Mpet_0413.
7) (S)-2-Aceto-2-hydroxybutanoate <=> (R)-3-Hydroxy-3-methyl-2-oxopentanoate (R05069, EC 1.1.1.86). Catalysed by ketol-acid reductoisomerase: Mpet_0410.
8) (R)-3-Hydroxy-3-methyl-2-oxopentanoate => (R)-2,3-Dihydroxy-3-methylpentanoate. (R)-2,3-Dihydroxy-3-methylpentanoate + NADP+ <=> (R)-3-Hydroxy-3-methyl-2-oxopentanoate + NADPH + H+ (R05068, EC 1.1.1.86). Catalysed by ketol-acid reductoisomerase: Mpet_0410.
9) (R)-2,3-Dihydroxy-3-methylpentanoate <=> (S)-3-Methyl-2-oxopentanoic acid. (R)-2,3-Dihydroxy-3-methylpentanoate <=> (S)-3-Methyl-2-oxopentanoic acid + H2O (R05070, EC 4.2.1.9). Catalysed by dihydroxy-acid dehydratase: Mpet_0422.
10) (S)-3-Methyl-2-oxopentanoic acid <=> L-Isoleucine. L-Isoleucine + 2-Oxoglutarate <=> (S)-3-Methyl-2-oxopentanoic acid + L-Glutamate (R02199, EC 2.6.1.42). Catalysed by branched-chain amino acid aminotransferase: Mpet_1004.

## Reaction sequence 4
1) L-Aspartate <=> 4-Phospho-L-aspartate. ATP + L-Aspartate <=> ADP + 4-Phospho-L-aspartate (R00480, EC 2.7.2.4). Catalysed by aspartate kinase: Mpet_2650.
2) 4-Phospho-L-aspartate <=> L-Aspartate 4-semialdehyde. L-Aspartate 4-semialdehyde + Orthophosphate + NADP+ <=> 4-Phospho-L-aspartate + NADPH + H+ (R02291, EC 1.2.1.11). Catalysed by aspartate-semialdehyde dehydrogenase: Mpet_1290.
3) L-Aspartate 4-semialdehyde <=> (2S,4S)-4-Hydroxy-2,3,4,5-tetrahydrodipicolinate. L-Aspartate 4-semialdehyde + Pyruvate <=> (2S,4S)-4-Hydroxy-2,3,4,5-tetrahydrodipicolinate + H2O (R10147, EC 4.3.3.7). Catalysed by 4-hydroxy-tetrahydrodipicolinate synthase: Mpet_1287.
4) (2S,4S)-4-Hydroxy-2,3,4,5-tetrahydrodipicolinate <=> 2,3,4,5-Tetrahydrodipicolinate. 2,3,4,5-Tetrahydrodipicolinate + NAD+ + H2O <=> (2S,4S)-4-Hydroxy-2,3,4,5-tetrahydrodipicolinate + NADH + H+ (R04198, EC 1.17.1.8). Catalysed by 4-hydroxy-tetrahydrodipicolinate reductase: Mpet_1288. Alternatively: 2,3,4,5-Tetrahydrodipicolinate + NADP+ + H2O <=> (2S,4S)-4-Hydroxy-2,3,4,5-tetrahydrodipicolinate + NADPH + H+ (R04199, EC 1.17.1.8). Catalysed by 4-hydroxy-tetrahydrodipicolinate reductase: Mpet_1288.
5) 2,3,4,5-Tetrahydrodipicolinate <=> LL-2,6-Diaminoheptanedioate. LL-2,6-Diaminoheptanedioate + 2-Oxoglutarate <=> 2,3,4,5-Tetrahydrodipicolinate + L-Glutamate + H2O (R07613, EC 2.6.1.83). Catalysed by LL-diaminopimelate aminotransferase: Mpet_0703.
6) LL-2,6-Diaminoheptanedioate <=> meso-2,6-Diaminoheptanedioate (R02735, EC 5.1.1.7). Catalysed by diaminopimelate epimerase: Mpet_1900.
7) meso-2,6-Diaminoheptanedioate <=> L-Lysine. meso-2,6-Diaminoheptanedioate <=> L-Lysine + CO2 (R00451, EC 4.1.1.20). Catalysed by diaminopimelate decarboxylase: Mpet_0704.

## Reaction sequence 5 (genes listed for only part of it)
1) Acetyl-CoA <=> Acetoacetyl-CoA. 2 Acetyl-CoA <=> CoA + Acetoacetyl-CoA (R00238, EC 2.3.1.9). Catalysed by acetyl-CoA C-acetyltransferase: Mpet_0551.
2) Acetoacetyl-CoA + Acetyl-CoA <=> (S)-3-Hydroxy-3-methylglutaryl-CoA. (S)-3-Hydroxy-3-methylglutaryl-CoA + CoA <=> Acetyl-CoA + H2O + Acetoacetyl-CoA (R01978, EC 2.3.3.10). Catalysed by hydroxymethylglutaryl-CoA synthase: Mpet_0552.
3) (S)-3-Hydroxy-3-methylglutaryl-CoA <=> (R)-Mevalonate. (R)-Mevalonate + CoA + 2 NADP+ <=> (S)-3-Hydroxy-3-methylglutaryl-CoA + 2 NADPH + 2 H+ (R02082, EC 1.1.1.34). Catalysed by hydroxymethylglutaryl-CoA reductase (NADPH): Mpet_0546.
4) (R)-Mevalonate <=> (R)-5-Phosphomevalonate. ATP + (R)-Mevalonate <=> ADP + (R)-5-Phosphomevalonate (R02245, EC 2.7.1.36). Catalysed by mevalonate kinase: Mpet_0759.
5) (R)-5-Phosphomevalonate <=> trans-Anhydromevalonate 5-phosphate. (R)-5-Phosphomevalonate <=> trans-Anhydromevalonate 5-phosphate + H2O (R12894, EC 4.2.1.182). Catalysed by phosphomecalonate degydratase small subunit: Mpet_2083; phosphomecalonate degydratase large subunit: Mpet_1883.
6) trans-Anhydromevalonate 5-phosphate <=> Isopentenyl phosphate. trans-Anhydromevalonate 5-phosphate <=> Isopentenyl phosphate + CO2 (R12895, EC 4.1.1.126). Catalysed by flavin prenyltransferase: Mpet_1885; anhydromevalonate phosphate decarboxylase: Mpet_1884.
7) From the product of step 3: (R)-Mevalonate <=> (R)-Mevalonate 3-phosphate. Reaction R10779. No gene is listed for this step.
8) (R)-Mevalonate 3-phosphate <=> (R)-Mevalonate 3,5-bisphosphate. Reaction R10780. No gene is listed for this step.
9) (R)-Mevalonate 3,5-bisphosphate <=> Isopentenyl phosphate. Reaction R10781. No gene is listed for this step.
10) Isopentenyl phosphate <=> Isopentenyl diphosphate. ATP + Isopentenyl phosphate <=> ADP + Isopentenyl diphosphate (R10093, EC 2.7.4.26). Catalysed by isopentenyl phosphate kinase: Mpet_0760.
11) Isopentenyl diphosphate <=> Dimethylallyl diphosphate (R01123, EC 5.3.3.2). Catalysed by isopentenyl-diphosphate Delta-isomerase: Mpet_0761.

## Reaction sequence 6
1) Acetyl-CoA <=> Pyruvate. 2 Reduced ferredoxin + Acetyl-CoA + CO2 + 2 H+ <=> 2 Oxidized ferredoxin + Pyruvate + CoA (R01196, EC 1.2.7.1, 1.2.7.11). Catalysed by pyruvate ferredoxin oxidoreductase alpha subunit: Mpet_0569, Mpet_2665; pyruvate ferredoxin oxidoreductase beta subunit: Mpet_0568, Mpet_2666; pyruvate ferredoxin oxidoreductase delta subunit: Mpet_0571, Mpet_2664; pyruvate ferredoxin oxidoreductase gamma subunit: Mpet_0570, Mpet_2663; 2-oxoglutarate/2-oxoacid ferredoxin oxidoreductase subunit alpha: Mpet_1798, Mpet_2273; 2-oxoglutarate/2-oxoacid ferredoxin oxidoreductase subunit beta: Mpet_1797, Mpet_2272.
2) Pyruvate <=> Oxaloacetate. ATP + Pyruvate + HCO3- <=> ADP + Orthophosphate + Oxaloacetate (R00344, EC 6.4.1.1). Catalysed by pyruvate carboxylase subunit A: Mpet_1712; pyruvate carboxylase subunit B: Mpet_1711.
3) Oxaloacetate <=> (S)-Malate. (S)-Malate + NAD+ <=> Oxaloacetate + NADH + H+ (R00342, EC 1.1.1.37). Catalysed by malate dehydrogenase: Mpet_0162, Mpet_1928.
4) (S)-Malate <=> Fumarate. (S)-Malate <=> Fumarate + H2O (R01082, EC 4.2.1.2). Catalysed by fumarate hydratase subunit alpha: Mpet_2276; fumarate hydratase subunit beta: Mpet_2275; fumarate hydratase, class II: Mpet_1091.
5) Fumarate <=> Succinate. Fumarate + Coenzyme M + Coenzyme B <=> Succinate + Coenzyme M 7-mercaptoheptanoylthreonine-phosphate heterodisulfide (R10660, EC 1.3.4.1). Catalysed by fumarate reductase (CoM/CoB) subunit A: Mpet_2649; fumarate reductase (CoM/CoB) subunit B: Mpet_2648.
6) Succinate <=> Succinyl-CoA. ATP + Succinate + CoA <=> ADP + Orthophosphate + Succinyl-CoA (R00405, EC 6.2.1.5). Catalysed by succinyl-CoA synthetase alpha subunit: Mpet_2269; succinyl-CoA synthetase beta subunit: Mpet_2270.
7) Succinyl-CoA <=> 2-Oxoglutarate. 2 Reduced ferredoxin + Succinyl-CoA + CO2 + 2 H+ <=> 2 Oxidized ferredoxin + 2-Oxoglutarate + CoA (R01197, EC 1.2.7.11, 1.2.7.3). Catalysed by 2-oxoglutarate/2-oxoacid ferredoxin oxidoreductase subunit alpha: Mpet_1798, Mpet_2273; 2-oxoglutarate/2-oxoacid ferredoxin oxidoreductase subunit beta: Mpet_1797, Mpet_2272; 2-oxoglutarate ferredoxin oxidoreductase subunit delta: Mpet_2274; 2-oxoglutarate ferredoxin oxidoreductase subunit gamma: Mpet_2271.

## Reaction sequence 7
1) Chorismate <=> Anthranilate. Chorismate + Ammonia <=> Anthranilate + Pyruvate + H2O (R00985, EC 4.1.3.27). Catalysed by anthranilate synthase component I: Mpet_0921; anthranilate synthase component II: Mpet_0920. Alternatively: Chorismate + L-Glutamine <=> Anthranilate + Pyruvate + L-Glutamate (R00986, EC 4.1.3.27). Catalysed by anthranilate synthase component I: Mpet_0921; anthranilate synthase component II: Mpet_0920.
2) Anthranilate <=> N-(5-Phospho-D-ribosyl)anthranilate. N-(5-Phospho-D-ribosyl)anthranilate + Diphosphate <=> Anthranilate + 5-Phospho-alpha-D-ribose 1-diphosphate (R01073, EC 2.4.2.18). Catalysed by anthranilate phosphoribosyltransferase: Mpet_0919.
3) N-(5-Phospho-D-ribosyl)anthranilate <=> 1-(2-Carboxyphenylamino)-1-deoxy-D-ribulose 5-phosphate (R03509, EC 5.3.1.24). Catalysed by phosphoribosylanthranilate isomerase: Mpet_0917, Mpet_1337.
4) 1-(2-Carboxyphenylamino)-1-deoxy-D-ribulose 5-phosphate <=> Indoleglycerol phosphate. 1-(2-Carboxyphenylamino)-1-deoxy-D-ribulose 5-phosphate <=> Indoleglycerol phosphate + CO2 + H2O (R03508, EC 4.1.1.48). Catalysed by indole-3-glycerol phosphate synthase: Mpet_0918.
5) Indoleglycerol phosphate <=> L-Tryptophan. L-Serine + Indoleglycerol phosphate <=> L-Tryptophan + D-Glyceraldehyde 3-phosphate + H2O (R02722, EC 4.2.1.20). Catalysed by tryptophan synthase alpha chain: Mpet_0915; tryptophan synthase beta chain: Mpet_0916.

## Reaction sequence 8
1) L-Glutamine <=> Carbamoyl phosphate. 2 ATP + L-Glutamine + HCO3- + H2O <=> 2 ADP + Orthophosphate + L-Glutamate + Carbamoyl phosphate (R00575, EC 6.3.5.5). Catalysed by carbamoyl-phosphate synthase large subunit: Mpet_1517; carbamoyl-phosphate synthase small subunit: Mpet_1518.
2) Carbamoyl phosphate <=> N-Carbamoyl-L-aspartate. Carbamoyl phosphate + L-Aspartate <=> Orthophosphate + N-Carbamoyl-L-aspartate (R01397, EC 2.1.3.2). Catalysed by aspartate carbamoyltransferase catalytic subunit: Mpet_0938; aspartate carbamoyltransferase regulatory subunit: Mpet_0937.
3) N-Carbamoyl-L-aspartate <=> (S)-Dihydroorotate. (S)-Dihydroorotate + H2O <=> N-Carbamoyl-L-aspartate (R01993, EC 3.5.2.3). Catalysed by dihydroorotase: Mpet_1305.
4) (S)-Dihydroorotate <=> Orotate. (S)-Dihydroorotate + NAD+ <=> Orotate + H+ + NADH (R01869, EC 1.3.1.14). Catalysed by dihydroorotate dehydrogenase electron transfer subunit: Mpet_1926; dihydroorotate dehydrogenase (NAD+) catalytic subunit: Mpet_1927.
5) Orotate + 5-Phospho-alpha-D-ribose 1-diphosphate <=> Orotidine 5'-phosphate. Orotidine 5'-phosphate + Diphosphate <=> Orotate + 5-Phospho-alpha-D-ribose 1-diphosphate (R01870, EC 2.4.2.10). Catalysed by orotate phosphoribosyltransferase: Mpet_1313.
6) Orotidine 5'-phosphate <=> UMP. Orotidine 5'-phosphate <=> UMP + CO2 (R00965, EC 4.1.1.23). Catalysed by orotidine-5'-phosphate decarboxylase: Mpet_0151.

## Reaction sequence 9
1) 5-Amino-6-(1-D-ribitylamino)uracil <=> 5-Amino-5-(4-hydroxybenzyl)-6-(D-ribitylimino)-5,6-dihydrouracil. 5-Amino-6-(1-D-ribitylamino)uracil + L-Tyrosine + S-Adenosyl-L-methionine <=> 5-Amino-5-(4-hydroxybenzyl)-6-(D-ribitylimino)-5,6-dihydrouracil + Iminoglycine + L-Methionine + 5'-Deoxyadenosine (R12161, EC 2.5.1.147). Catalysed by 5-amino-6-(D-ribitylamino)uracil---L-tyrosine 4-hydroxyphenyl transferase: Mpet_0331, Mpet_2579.
2) 5-Amino-5-(4-hydroxybenzyl)-6-(D-ribitylimino)-5,6-dihydrouracil <=> 7,8-Didemethyl-8-hydroxy-5-deazariboflavin. 5-Amino-5-(4-hydroxybenzyl)-6-(D-ribitylimino)-5,6-dihydrouracil + S-Adenosyl-L-methionine <=> 7,8-Didemethyl-8-hydroxy-5-deazariboflavin + Ammonia + L-Methionine + 5'-Deoxyadenosine (R12162, EC 4.3.1.32). Catalysed by 7,8-didemethyl-8-hydroxy-5-deazariboflavin synthase: Mpet_0714.
3) New starting compound: (2S)-2-Phospholactate <=> (2S)-Lactyl-2-diphospho-5'-guanosine. (2S)-2-Phospholactate + GTP <=> (2S)-Lactyl-2-diphospho-5'-guanosine + Diphosphate (R09397, EC 2.7.7.68). Catalysed by 2-phospho-L-lactate/phosphoenolpyruvate guanylyltransferase: Mpet_0719.
4) (2S)-Lactyl-2-diphospho-5'-guanosine + 7,8-Didemethyl-8-hydroxy-5-deazariboflavin <=> Coenzyme F420-0. 7,8-Didemethyl-8-hydroxy-5-deazariboflavin + (2S)-Lactyl-2-diphospho-5'-guanosine <=> Coenzyme F420-0 + GMP (R09398, EC 2.7.8.28). Catalysed by LPPG:FO 2-phospho-L-lactate transferase: Mpet_1887, Mpet_1889.
5) Coenzyme F420-0 <=> Coenzyme F420-1. Coenzyme F420-0 + GTP + L-Glutamate <=> Coenzyme F420-1 + GDP + Orthophosphate (R09399, EC 6.3.2.31). Catalysed by coenzyme F420-0:L-glutamate ligase / coenzyme F420-1:gamma-L-glutamate ligase: Mpet_1209.
6) Coenzyme F420-1 <=> Coenzyme F420. Coenzyme F420-1 + GTP + L-Glutamate <=> Coenzyme F420 + GDP + Orthophosphate (R09400, EC 6.3.2.34). Catalysed by coenzyme F420-0:L-glutamate ligase / coenzyme F420-1:gamma-L-glutamate ligase: Mpet_1209.

## Reaction sequence 10 (genes listed for only part of it)
1) Uridine <=> alpha-D-Ribose 1-phosphate. Reaction R01876. No gene is listed for this step.
2) New starting compound: Guanosine <=> alpha-D-Ribose 1-phosphate. Reaction R02147. No gene is listed for this step.
3) alpha-D-Ribose 1-phosphate <=> D-Ribose 1,5-bisphosphate. Reaction R11535 or R13089. No gene is listed for this step.
4) New starting compound: AMP <=> D-Ribose 1,5-bisphosphate. AMP + Orthophosphate <=> Adenine + D-Ribose 1,5-bisphosphate (R10836, EC 2.4.2.57). Catalysed by AMP phosphorylase: Mpet_0506.
5) New starting compound: CMP <=> D-Ribose 1,5-bisphosphate. CMP + Orthophosphate <=> Cytosine + D-Ribose 1,5-bisphosphate (R10837, EC 2.4.2.57). Catalysed by AMP phosphorylase: Mpet_0506.
6) New starting compound: UMP <=> D-Ribose 1,5-bisphosphate. UMP + Orthophosphate <=> Uracil + D-Ribose 1,5-bisphosphate (R10838, EC 2.4.2.57). Catalysed by AMP phosphorylase: Mpet_0506.
7) D-Ribose 1,5-bisphosphate <=> D-Ribulose 1,5-bisphosphate (R10555, EC 5.3.1.29). Catalysed by ribose 1,5-bisphosphate isomerase: Mpet_0507.
8) D-Ribulose 1,5-bisphosphate <=> 3-Phospho-D-glycerate. D-Ribulose 1,5-bisphosphate + Oxygen <=> 3-Phospho-D-glycerate + 2-Phosphoglycolate (R03140, EC 4.1.1.39). Catalysed by ribulose-bisphosphate carboxylase large chain: Mpet_1902.
9) From the product of step 7: D-Ribulose 1,5-bisphosphate <=> D-Ribulose 1-phosphate. Reaction R13090. No gene is listed for this step.
10) D-Ribulose 1-phosphate <=> Glycerone phosphate. D-Ribulose 1-phosphate <=> Glycerone phosphate + Glycolaldehyde (R12696, EC 4.1.2.17). Catalysed by L-fuculose-phosphate aldolase: Mpet_1693.

## Reaction sequence 11
1) L-Glutamate <=> N-Acetyl-L-glutamate. Acetyl-CoA + L-Glutamate <=> CoA + N-Acetyl-L-glutamate (R00259, EC 2.3.1.1). Catalysed by glutamate N-acetyltransferase / amino-acid N-acetyltransferase: Mpet_2609.
2) N-Acetyl-L-glutamate <=> N-Acetyl-L-glutamate 5-phosphate. ATP + N-Acetyl-L-glutamate <=> ADP + N-Acetyl-L-glutamate 5-phosphate (R02649, EC 2.7.2.8). Catalysed by acetylglutamate kinase: Mpet_2610.
3) N-Acetyl-L-glutamate 5-phosphate <=> N-Acetyl-L-glutamate 5-semialdehyde. N-Acetyl-L-glutamate 5-semialdehyde + Orthophosphate + NADP+ <=> N-Acetyl-L-glutamate 5-phosphate + NADPH + H+ (R03443, EC 1.2.1.38). Catalysed by N-acetyl-gamma-glutamyl-phosphate reductase: Mpet_2607.
4) N-Acetyl-L-glutamate 5-semialdehyde <=> N-Acetylornithine. N-Acetylornithine + 2-Oxoglutarate <=> N-Acetyl-L-glutamate 5-semialdehyde + L-Glutamate (R02283, EC 2.6.1.11). Catalysed by acetylornithine/N-succinyldiaminopimelate aminotransferase: Mpet_2386.
5) N-Acetylornithine <=> L-Ornithine. N-Acetylornithine + L-Glutamate <=> L-Ornithine + N-Acetyl-L-glutamate (R02282, EC 2.3.1.35). Catalysed by glutamate N-acetyltransferase / amino-acid N-acetyltransferase: Mpet_2609.

## Reaction sequence 12
1) UMP <=> UDP. ATP + UMP <=> ADP + UDP (R00158, EC 2.7.4.22). Catalysed by uridylate kinase: Mpet_0834.
2) UDP <=> UTP. ATP + UDP <=> ADP + UTP (R00156, EC 2.7.4.6). Catalysed by nucleoside-diphosphate kinase: Mpet_2107.
3) UTP <=> CTP. ATP + UTP + Ammonia <=> ADP + Orthophosphate + CTP (R00571, EC 6.3.4.2). Catalysed by CTP synthase: Mpet_2388. Alternatively: ATP + UTP + L-Glutamine + H2O <=> ADP + Orthophosphate + CTP + L-Glutamate (R00573, EC 6.3.4.2). Catalysed by CTP synthase: Mpet_2388.
4) CTP <=> CDP. ATP + CDP <=> ADP + CTP (R00570, EC 2.7.4.6). Catalysed by nucleoside-diphosphate kinase: Mpet_2107.

## Reaction sequence 13
1) GTP <=> (8S)-3',8-Cyclo-7,8-dihydroguanosine 5'-triphosphate. GTP + S-Adenosyl-L-methionine + Reduced acceptor <=> (8S)-3',8-Cyclo-7,8-dihydroguanosine 5'-triphosphate + 5'-Deoxyadenosine + L-Methionine + Acceptor (R09394, EC 4.1.99.22). Catalysed by GTP 3',8-cyclase: Mpet_1280.
2) (8S)-3',8-Cyclo-7,8-dihydroguanosine 5'-triphosphate <=> Precursor Z. (8S)-3',8-Cyclo-7,8-dihydroguanosine 5'-triphosphate + H2O <=> Precursor Z + Diphosphate (R11372, EC 4.6.1.17). Catalysed by cyclic pyranopterin monophosphate synthase: Mpet_0949.
3) Precursor Z <=> Molybdopterin. Precursor Z + 2 Thiocarboxy-[sulfur-carrier protein] <=> Molybdopterin + 2 Sulfur-carrier protein (R09395, EC 2.8.1.12). Catalysed by molybdopterin synthase catalytic subunit: Mpet_2420.
4) Molybdopterin <=> Adenylated molybdopterin. ATP + Molybdopterin <=> Diphosphate + Adenylated molybdopterin (R09726, EC 2.7.7.75). Catalysed by molybdopterin adenylyltransferase: Mpet_1413.
5) Adenylated molybdopterin <=> Molybdoenzyme molybdenum cofactor. Adenylated molybdopterin + Molybdate <=> Molybdoenzyme molybdenum cofactor + AMP + H2O (R09735, EC 2.10.1.1). Catalysed by molybdopterin molybdotransferase: Mpet_1173, Mpet_1636, Mpet_2431, Mpet_2432.

## Reaction sequence 14 (genes listed for only part of it)
1) Glycine + NAD+ <=> ADP-5-ethyl-4-methylthiazole-2-carboxylate. NAD+ + Glycine + Hydrogen sulfide <=> Nicotinamide + ADP-5-ethyl-4-methylthiazole-2-carboxylate + 3 H2O (R12026, EC 2.4.2.59). Catalysed by sulfide-dependent adenosine diphosphate thiazole synthase: Mpet_0116.
2) ADP-5-ethyl-4-methylthiazole-2-carboxylate <=> 2-(2-Carboxy-4-methylthiazol-5-yl)ethyl phosphate. Reaction R10711. No gene is listed for this step.
3) New starting compound: Aminoimidazole ribotide <=> 4-Amino-2-methyl-5-(phosphooxymethyl)pyrimidine. Aminoimidazole ribotide + S-Adenosyl-L-methionine <=> 4-Amino-2-methyl-5-(phosphooxymethyl)pyrimidine + 5'-Deoxyadenosine + L-Methionine + Formate + CO (R03472, EC 4.1.99.17). Catalysed by phosphomethylpyrimidine synthase: Mpet_0323.
4) 4-Amino-2-methyl-5-(phosphooxymethyl)pyrimidine <=> 4-Amino-5-hydroxymethyl-2-methylpyrimidine diphosphate. ATP + 4-Amino-2-methyl-5-(phosphooxymethyl)pyrimidine <=> ADP + 4-Amino-5-hydroxymethyl-2-methylpyrimidine diphosphate (R04509, EC 2.7.4.7). Catalysed by hydroxymethylpyrimidine/phosphomethylpyrimidine kinase: Mpet_0991.
5) 4-Amino-5-hydroxymethyl-2-methylpyrimidine diphosphate + 2-(2-Carboxy-4-methylthiazol-5-yl)ethyl phosphate <=> Thiamin monophosphate. 4-Amino-5-hydroxymethyl-2-methylpyrimidine diphosphate + 2-(2-Carboxy-4-methylthiazol-5-yl)ethyl phosphate <=> Thiamin monophosphate + Diphosphate + CO2 (R10712, EC 2.5.1.3). Catalysed by thiamine-phosphate pyrophosphorylase: Mpet_0273; thiamine-phosphate diphosphorylase: Mpet_1285.
6) Thiamin monophosphate <=> Thiamin diphosphate. ATP + Thiamin monophosphate <=> ADP + Thiamin diphosphate (R00617, EC 2.7.4.16). Catalysed by thiamine-monophosphate kinase: Mpet_2589.

## Reaction sequence 15
1) IMP <=> N6-(1,2-Dicarboxyethyl)-AMP. GTP + IMP + L-Aspartate <=> GDP + Orthophosphate + N6-(1,2-Dicarboxyethyl)-AMP (R01135, EC 6.3.4.4). Catalysed by adenylosuccinate synthase: Mpet_0007.
2) N6-(1,2-Dicarboxyethyl)-AMP <=> AMP. N6-(1,2-Dicarboxyethyl)-AMP <=> Fumarate + AMP (R01083, EC 4.3.2.2). Catalysed by adenylosuccinate lyase: Mpet_1919.
3) AMP <=> ADP. ATP + AMP <=> 2 ADP (R00127, EC 2.7.4.3). Catalysed by adenylate kinase: Mpet_2212; adenylate kinase: Mpet_2384.
4) ADP <=> ATP. ATP + NDP <=> ADP + Nucleoside triphosphate (R00331, EC 2.7.4.6). Catalysed by nucleoside-diphosphate kinase: Mpet_2107.

## Reaction sequence 16
1) Pyruvate <=> (R)-2-Methylmalate. Acetyl-CoA + Pyruvate + H2O <=> (R)-2-Methylmalate + CoA (R07399, EC 2.3.3.21). Catalysed by (R)-citramalate synthase: Mpet_0411.
2) (R)-2-Methylmalate <=> 2-Methylmaleate. (R)-2-Methylmalate <=> 2-Methylmaleate + H2O (R03896, EC 4.2.1.35). Catalysed by 3-isopropylmalate/(R)-2-methylmalate dehydratase large subunit: Mpet_1075; 3-isopropylmalate/(R)-2-methylmalate dehydratase small subunit: Mpet_1074.
3) 2-Methylmaleate <=> D-erythro-3-Methylmalate. 2-Methylmaleate + H2O <=> D-erythro-3-Methylmalate (R03898, EC 4.2.1.35). Catalysed by 3-isopropylmalate/(R)-2-methylmalate dehydratase large subunit: Mpet_1075; 3-isopropylmalate/(R)-2-methylmalate dehydratase small subunit: Mpet_1074.
4) D-erythro-3-Methylmalate <=> 2-Oxobutanoate. 2-Oxobutanoate + CO2 + NADH + H+ <=> D-erythro-3-Methylmalate + NAD+ (R00994, EC 1.1.1.85). Catalysed by 3-isopropylmalate dehydrogenase: Mpet_1073.

## Reaction sequence 17
1) 3-Methyl-2-oxobutanoic acid + Acetyl-CoA <=> alpha-Isopropylmalate. alpha-Isopropylmalate + CoA <=> Acetyl-CoA + 3-Methyl-2-oxobutanoic acid + H2O (R01213, EC 2.3.3.13). Catalysed by 2-isopropylmalate synthase: Mpet_1076.

This pathway is Metabolic pathways - Methanolacinia petrolearia.
KEGG pathway mpi01100
Class: Pathway map
